One subsystem of GCF_002814255.1 (pascalaldo/bigg_models_data), a genome-scale metabolic model of an organism or community that the file does not name: 5 reactions and 4 genes.
The model file names no subsystems; reactions are grouped by the subsystem or pathway that their identifiers have in BiGG, VMH, KEGG or MetaCyc, so a group may be only a fragment of its pathway.

- Folate + NADPH + H+ => 7,8-Dihydrofolate + NADP+ in the cytosol. Folate reductase (EC 1.5.1.3), encoded by CLOINNGCF_002814255_03875.
- ATP + Formate + 5,6,7,8-Tetrahydrofolate => 10-Formyltetrahydrofolate + ADP + Phosphate in the cytosol. Formate-tetrahydrofolate ligase (EC 6.3.4.3), encoded by CLOINNGCF_002814255_13610 or CLOINNGCF_002814255_15950.
- H2O + 5,10-Methenyltetrahydrofolate <=> 10-Formyltetrahydrofolate + H+ in the cytosol. Methenyltetrahydrofolate cyclohydrolase (EC 1.5.1.15, 3.5.4.9), encoded by CLOINNGCF_002814255_13610 or CLOINNGCF_002814255_15950.
- Glycolaldehyde + H2O + NAD+ => Glycolate + 2 H+ + NADH in the cytosol. Glycolaldehyde dehydrogenase (EC 1.2.1.21), encoded by CLOINNGCF_002814255_00890.
- 5,10-Methylenetetrahydrofolate + NADP+ <=> 5,10-Methenyltetrahydrofolate + NADPH in the cytosol. Methylenetetrahydrofolate dehydrogenase (NADP) (EC 1.5.1.5), encoded by CLOINNGCF_002814255_15950.

Genes: CLOINNGCF_002814255_03875, CLOINNGCF_002814255_13610, CLOINNGCF_002814255_15950, CLOINNGCF_002814255_00890

Subsystem: Folate Metabolism